# Glycine, serine and threonine metabolism - Enterobacter sp. E20
KEGG pathway enx00260
Organism: Enterobacter sp. E20 (Prokaryotes > Bacteria > Enterobacteria > Enterobacter)
Genes are placed on KEGG's reference pathway by orthology. The organism may not use every step.
Only part of this genome's gene assignments is listed here.
Class: Metabolism > Amino acid metabolism

Glycine cleavage system (module M00621, complete in this genome)
(1) Glycine + Lipoylprotein <=> [Protein]-S8-aminomethyldihydrolipoyllysine + CO2 (R03425, EC 1.4.4.2). Catalysed by glycine cleavage system P protein (glycine dehydrogenase): NI40_018185.
(2) [Protein]-S8-aminomethyldihydrolipoyllysine + Tetrahydrofolate <=> Dihydrolipoylprotein + 5,10-Methylenetetrahydrofolate + Ammonia (R04125, EC 2.1.2.10). Catalysed by glycine cleavage system T protein (aminomethyltransferase): gcvT (NI40_018195).
(3) Dihydrolipoylprotein => Lipoylprotein. Dihydrolipoylprotein + NAD+ <=> Lipoylprotein + NADH + H+ (R03815, EC 1.8.1.4). Catalysed by dihydrolipoyl dehydrogenase: NI40_003645.
(4) From the substrate of step 2: Glycine + Tetrahydrofolate => Ammonia + 5,10-Methylenetetrahydrofolate. Glycine + Tetrahydrofolate + NAD+ <=> 5,10-Methylenetetrahydrofolate + Ammonia + CO2 + NADH + H+ (R01221, EC 1.4.1.27). Catalysed by glycine cleavage system P protein (glycine dehydrogenase): NI40_018185; dihydrolipoyl dehydrogenase: NI40_003645; glycine cleavage system T protein (aminomethyltransferase): gcvT; glycine cleavage system H protein: NI40_018190.

Threonine biosynthesis, aspartate => homoserine => threonine (module M00018, partly present)
(1) L-Aspartate => 4-Phospho-L-aspartate. ATP + L-Aspartate <=> ADP + 4-Phospho-L-aspartate (R00480, EC 2.7.2.4). Catalysed by bifunctional aspartokinase / homoserine dehydrogenase 1: thrA (NI40_003185); bifunctional aspartokinase / homoserine dehydrogenase 2: metL (NI40_021665).
(2) 4-Phospho-L-aspartate => L-Aspartate 4-semialdehyde. Reaction R02291.
(3) L-Aspartate 4-semialdehyde <=> L-Homoserine. L-Homoserine + NAD+ <=> L-Aspartate 4-semialdehyde + NADH + H+ (R01773, EC 1.1.1.3). Catalysed by bifunctional aspartokinase / homoserine dehydrogenase 1: thrA; bifunctional aspartokinase / homoserine dehydrogenase 2: metL. Alternatively: L-Homoserine + NADP+ <=> L-Aspartate 4-semialdehyde + NADPH + H+ (R01775, EC 1.1.1.3). Catalysed by bifunctional aspartokinase / homoserine dehydrogenase 1: thrA; bifunctional aspartokinase / homoserine dehydrogenase 2: metL.
(4) L-Homoserine => O-Phospho-L-homoserine. Reaction R01771.
(5) O-Phospho-L-homoserine => L-Threonine. O-Phospho-L-homoserine + H2O <=> L-Threonine + Orthophosphate (R01466, EC 4.2.3.1). Catalysed by threonine synthase: NI40_003195.

Serine biosynthesis, glycerate-3P => serine (module M00020, partly present)
(1) 3-Phospho-D-glycerate <=> 3-Phosphonooxypyruvate. Reaction R01513.
(2) 3-Phosphonooxypyruvate <=> O-Phospho-L-serine. O-Phospho-L-serine + 2-Oxoglutarate <=> 3-Phosphonooxypyruvate + L-Glutamate (R04173, EC 2.6.1.52). Catalysed by phosphoserine aminotransferase: NI40_007110.
(3) O-Phospho-L-serine => L-Serine. O-Phospho-L-serine + H2O <=> L-Serine + Orthophosphate (R00582, EC 3.1.3.3). Catalysed by phosphoserine phosphatase: serB (NI40_003100).

Further reactions
L-Aspartate 4-semialdehyde => L-2,4-Diaminobutanoate. L-Glutamate + L-Aspartate 4-semialdehyde <=> 2-Oxoglutarate + L-2,4-Diaminobutanoate (R06977, EC 2.6.1.76). Catalysed by diaminobutyrate-2-oxoglutarate transaminase: NI40_014885.
Glycine <=> L-Serine. 5,10-Methylenetetrahydrofolate + Glycine + H2O <=> Tetrahydrofolate + L-Serine (R00945, EC 2.1.2.1). Catalysed by glycine hydroxymethyltransferase: NI40_016595.
L-Serine => Pyruvate. L-Serine <=> Pyruvate + Ammonia (R00220, EC 4.3.1.19). Catalysed by threonine dehydratase: NI40_019460.
L-Cystathionine <=> L-Cysteine. L-Cystathionine + H2O <=> L-Cysteine + Ammonia + 2-Oxobutanoate (R01001, EC 4.4.1.1). Catalysed by cystathionine gamma-lyase: NI40_009505.
L-2,4-Diaminobutanoate => 1,3-Diaminopropane. L-2,4-Diaminobutanoate <=> 1,3-Diaminopropane + CO2 (R07650, EC 4.1.1.86). Catalysed by L-2,4-diaminobutyrate decarboxylase: NI40_014890.
Glycine <=> L-2-Amino-3-oxobutanoic acid. Acetyl-CoA + Glycine <=> CoA + L-2-Amino-3-oxobutanoic acid (R00371, EC 2.3.1.29). Catalysed by glycine C-acetyltransferase: NI40_000555.
Aminoacetone => Methylglyoxal. Aminoacetone + H2O + Oxygen <=> Methylglyoxal + Ammonia + Hydrogen peroxide (R02529, EC 1.4.3.21). Catalysed by primary-amine oxidase: tynA (NI40_010420).
L-Allothreonine => L-2-Amino-3-oxobutanoic acid. L-Allothreonine + NADP+ <=> L-2-Amino-3-oxobutanoic acid + NADPH + H+ (R10851, EC 1.1.1.381). Catalysed by 3-hydroxy acid dehydrogenase / malonic semialdehyde reductase: NI40_010340.
L-Threonine => 2-Oxobutanoate. L-Threonine <=> 2-Oxobutanoate + Ammonia (R00996, EC 4.3.1.19). Catalysed by threonine dehydratase: NI40_019460.
L-Threonine => L-2-Amino-3-oxobutanoic acid. L-Threonine + NAD+ <=> L-2-Amino-3-oxobutanoic acid + NADH + H+ (R01465, EC 1.1.1.103). Catalysed by threonine 3-dehydrogenase: tdh (NI40_000560).
L-Serine => Phosphatidylserine. CDP-diacylglycerol + L-Serine <=> CMP + Phosphatidylserine (R01800, EC 2.7.8.8). Catalysed by CDP-diacylglycerol---serine O-phosphatidyltransferase: pssA (NI40_016765).
L-Serine => L-Tryptophan. L-Serine + Indoleglycerol phosphate <=> L-Tryptophan + D-Glyceraldehyde 3-phosphate + H2O (R02722, EC 4.2.1.20). Catalysed by tryptophan synthase alpha chain: NI40_012705.
D-Glycerate <=> Hydroxypyruvate. D-Glycerate + NAD+ <=> Hydroxypyruvate + NADH + H+ (R01388, EC 1.1.1.81). Catalysed by glyoxylate/hydroxypyruvate/2-ketogluconate reductase: NI40_000820; glyoxylate/hydroxypyruvate reductase: ghrA (NI40_007760).
D-Glycerate <=> Hydroxypyruvate. D-Glycerate + NADP+ <=> Hydroxypyruvate + NADPH + H+ (R01392, EC 1.1.1.79, 1.1.1.81). Catalysed by glyoxylate/hydroxypyruvate/2-ketogluconate reductase: NI40_000820; glyoxylate/hydroxypyruvate reductase: ghrA.
D-Glycerate => 2-Phospho-D-glycerate. D-Glycerate + ATP <=> 2-Phospho-D-glycerate + ADP (R08572, EC 2.7.1.165). Catalysed by glycerate 2-kinase: NI40_017730.
2-Phospho-D-glycerate <=> 3-Phospho-D-glycerate (R01518, EC 5.4.2.11). Catalysed by 2,3-bisphosphoglycerate-dependent phosphoglycerate mutase: gpmA (NI40_006170); 2,3-bisphosphoglycerate-dependent phosphoglycerate mutase: NI40_003145.

Modules complete in this genome
Glycine cleavage system (M00621)
